Cardiolipin Biosynthesis CL(i-14:0/i-13:0/a-25:0/a-15:0)[rac] (SMP0386272)

Organism: Homo sapiens
Category: Metabolite Pathway / Metabolic

Description:
Cardiolipin (CL) is an important component of the inner mitochondrial membrane where it constitutes about 20% of the total lipid composition. It is essential for the optimal function of numerous enzymes that are involved in mitochondrial energy metabolism (Wikipedia). Cardiolipin biosynthesis occurs mainly in the mitochondria, but there also exists an alternative synthesis route for CDP-diacylglycerol that takes place in the endoplasmic reticulum. This second route may supplement this pathway. All membrane-localized enzymes are coloured dark green in the image. First, dihydroxyacetone phosphate (or glycerone phosphate) from glycolysis is used by the cytosolic enzyme glycerol-3-phosphate dehydrogenase [NAD(+)] to synthesize sn-glycerol 3-phosphate. Second, the mitochondrial outer membrane enzyme glycerol-3-phosphate acyltransferase esterifies an acyl-group to the sn-1 position of sn-glycerol 3-phosphate to form 1-acyl-sn-glycerol 3-phosphate (lysophosphatidic acid or LPA). Third, the enzyme 1-acyl-sn-glycerol-3-phosphate acyltransferase converts LPA into phosphatidic acid (PA or 1,2-diacyl-sn-glycerol 3-phosphate) by esterifying an acyl-group to the sn-2 position of the glycerol backbone. PA is then transferred to the inner mitochondrial membrane to continue cardiolipin synthesis. Fourth, magnesium-dependent phosphatidate cytidylyltransferase catalyzes the conversion of PA into CDP-diacylglycerol. Fifth, CDP-diacylglycerol--glycerol-3-phosphate 3-phosphatidyltransferase synthesizes phosphatidylglycerophosphate (PGP). Sixth, phosphatidylglycerophosphatase and protein-tyrosine phosphatase dephosphorylates PGP to form phosphatidylglycerol (PG). Last, cardiolipin synthase catalyzes the synthesis of cardiolipin by transferring a phosphatidyl group from a second CDP-diacylglycerol to PG. It requires a divalent metal cation cofactor.

Reactions among these elements:
1. Dihydroxyacetone phosphate + NADH => Glycerol 3-phosphate + NAD; catalysed by Glycerol-3-phosphate dehydrogenase [NAD(+)], cytoplasmic (GPD1)
2. Isotetradecanoyl-CoA + Glycerol 3-phosphate => Coenzyme A + LysoPA(i-14:0/0:0); catalysed by Glycerol-3-phosphate acyltransferase (GPAM)
3. LysoPA(i-14:0/0:0) + Isotridecanoyl-CoA => PA(i-14:0/i-13:0) + Coenzyme A; catalysed by 1-Acyl-sn-glycerol-3-phosphate acyltransferase epsilon (AGPAT5)
4. Cytidine triphosphate + PA(i-14:0/i-13:0) => Pyrophosphate + CDP-DG(i-14:0/i-13:0); catalysed by Phosphatidate cytidylyltransferase 2 (CDS2)
5. CDP-DG(i-14:0/i-13:0) + Glycerol 3-phosphate => PGP(i-14:0/i-13:0) + Cytidine monophosphate; catalysed by CDP-diacylglycerol--glycerol-3-phosphate 3-phosphatidyltransferase, mitochondrial (PGS1)

Proteins:
Glycerol-3-phosphate dehydrogenase [NAD(+)], cytoplasmic (GPD1, P21695); 1-Acyl-sn-glycerol-3-phosphate acyltransferase epsilon (AGPAT5, Q9NUQ2); Phosphatidate cytidylyltransferase 2 (CDS2, O95674); CDP-diacylglycerol--glycerol-3-phosphate 3-phosphatidyltransferase, mitochondrial (PGS1, Q32NB8); Phosphatidylglycerophosphatase and protein-tyrosine phosphatase 1 (PTPMT1, Q8WUK0); Cardiolipin synthase (CRLS1, Q9UJA2); Glycerol-3-phosphate acyltransferase

Genes in the diagram:
GPAM

Metabolites:
CDP-DG(a-25:0/a-15:0); CDP-DG(i-14:0/i-13:0); Coenzyme A; Cytidine monophosphate; Cytidine triphosphate; Dihydroxyacetone phosphate; Glycerol 3-phosphate; Hydrogen Ion; Isotetradecanoyl-CoA; Isotridecanoyl-CoA; LysoPA(i-14:0/0:0); NAD; NADH; PA(i-14:0/i-13:0); PG(16:0/16:0); PGP(i-14:0/i-13:0); Phosphate; Pyrophosphate; Water

References:
PMID 16678169, PMID 21173190, PMID 22409430, PMID 18238778, PMID 24549054, PMID 7772607, PMID 14702039, PMID 17974005